MetaCyc:uracil degradation I (reductive) in an organism or community that the file does not name
Subsystem of Model Exported from COBRA Toolbox (emilpaulitz/PCM), a genome-scale metabolic model of an organism or community that the file does not name. It holds 5 reactions and 1 gene.

- H2O, water + H+, proton + 3-Ureidopropionate + 0.447296 prot_standard -> beta-Alanine + CO2, carbon dioxide + Ammonia in the chloroplast. 3-ureidopropanoate amidohydrolase (EC 3.5.1.6), no gene assigned. Evidence and GPR from Uniprot or BRENDA
- NADP+ + 5,6-Dihydrouracil + 32.5326 prot_Q9LVI9 -> NADPH + H+, proton + Uracil in the chloroplast. 5,6-Dihydrouracil:NADP+ oxidoreductase (EC 1.3.1.2), encoded by At3g17810.
- NADPH + H+, proton + Uracil + 8.13316 prot_Q9LVI9 -> NADP+ + 5,6-Dihydrouracil in the chloroplast. 5,6-Dihydrouracil:NADP+ oxidoreductase (reversible) (EC 1.3.1.2), encoded by At3g17810.
- H2O, water + 5,6-Dihydrouracil + 0.447296 prot_standard -> 3-Ureidopropionate in the chloroplast. 5,6-dihydrouracil amidohydrolase (EC 3.5.2.2), no gene assigned. Evidence and GPR from Uniprot or BRENDA
- 3-Ureidopropionate + 0.447296 prot_standard -> H2O, water + 5,6-Dihydrouracil in the chloroplast. 5,6-dihydrouracil amidohydrolase (reversible) (EC 3.5.2.2), no gene assigned. Evidence and GPR from Uniprot or BRENDA